One subsystem of Paracoccus_MinimalMedia_sMMO (Riemer1818/cattlelyst_models_2021), a genome-scale metabolic model of Paracoccus denitrificans: 10 reactions and 11 genes.
The model file names no subsystems; reactions are grouped by the subsystem or pathway that their identifiers have in BiGG, VMH, KEGG or MetaCyc, so a group may be only a fragment of its pathway.

- D-Ribulose5-phosphate => Formate + H+ + 3-4-dihydroxy-2-butanone4-phosphate in the cytosol_0. D ribulose 5 phosphate formate lyase L 3 4 dihydroxybutan 2 one 4 phosphate forming (EC 4.1.99.12), encoded by (fig|266.10.peg.2928 or fig|266.10.peg.1693) and (fig|266.10.peg.5154 or fig|266.10.peg.1693).
- 4--1-D-Ribitylamino-5-aminouracil + 3-4-dihydroxy-2-butanone4-phosphate <=> 2 H2O + Phosphate + H+ + 6-7-Dimethyl-8--1-D-ribityllumazine in the cytosol_0. 5 amino 6 D ribitylaminouracil butanedionetransferase (EC 2.5.1.78), encoded by fig|266.10.peg.1694.
- H+ + 2 6-7-Dimethyl-8--1-D-ribityllumazine => Riboflavin + 4--1-D-Ribitylamino-5-aminouracil in the cytosol_0. 6 7 Dimethyl 8 1 D ribityllumazine 6 7 dimethyl 8 1 D ribityllumazine 2 3 butanediyltransferase (EC 2.5.1.9), encoded by fig|266.10.peg.1691.
- ATP + Riboflavin <=> ADP + FMN + H+ in the cytosol_0. ATP:riboflavin 5'-phosphotransferase (EC 2.7.1.26), encoded by fig|266.10.peg.2864 and fig|266.10.peg.2864.
- ATP + FMN => PPi + FAD in the cytosol_0. ATP:FMN adenylyltransferase (EC 2.7.7.2), encoded by fig|266.10.peg.2864 and fig|266.10.peg.2864.
- 3 H2O + GTP => PPi + Formate + 3 H+ + 2,5-Diamino-6-(5'-phosphoribosylamino)-4-pyrimidineone in the cytosol_0. GTP 7 8 8 9 dihydrolase diphosphate forming (EC 3.5.4.25), encoded by fig|266.10.peg.5154 or fig|266.10.peg.1693.
- H2O + H+ + 2,5-Diamino-6-(5'-phosphoribosylamino)-4-pyrimidineone => NH3 + 5-Amino-6--5-phosphoribosylaminouracil in the cytosol_0. 2 5 Diamino 6 hydroxy 4 5 phosphoribosylamino pyrimidine 2 aminohydrolase (EC 3.5.4.26), encoded by (fig|266.10.peg.1687 and (fig|266.10.peg.1905 or fig|266.10.peg.1687)) or fig|266.10.peg.1987 or fig|266.10.peg.3423 or fig|266.10.peg.3432.
- NADP + 5-Amino-6--5-phosphoribitylaminouracil <=> NADPH + H+ + 5-Amino-6--5-phosphoribosylaminouracil in the cytosol_0. 5-amino-6-(5-phosphoribitylamino)uracil:NADP+ 1'-oxidoreductase (EC 1.1.1.193), encoded by fig|266.10.peg.1687 or fig|266.10.peg.1687.
- H2O + 5-Amino-6--5-phosphoribitylaminouracil => 4--1-D-Ribitylamino-5-aminouracil + Phosphate in the cytosol_0. pyrimidine phosphatase (EC 3.1.3.-, 3.1.3.104), encoded by unknown gene.
- O2 + FMNH2 => H2O + D-Erythrose4-phosphate + Dimethylbenzimidazole in the cytosol_0. 5,6-dimethylbenzimidazole synthase (EC 1.13.11.79, 1.14.99.40), no gene assigned.

Genes: fig|266.10.peg.2928, fig|266.10.peg.1693, fig|266.10.peg.5154, fig|266.10.peg.2864, fig|266.10.peg.1694, fig|266.10.peg.1691, fig|266.10.peg.1687, fig|266.10.peg.1905, fig|266.10.peg.1987, fig|266.10.peg.3423, fig|266.10.peg.3432

Subsystem: Riboflavin metabolism